Oxidative Phosphorylation in Komagataella phaffii GS115
Subsystem of P. pastoris model iMT1026 v3 (Ampholyt/ppa-yli-comparison), a genome-scale metabolic model of Komagataella phaffii GS115. It holds 20 reactions and 127 genes.

reaction | equation | compartment | EC | gene rule | PMID
NADH2_u6mh: NADH dehydrogenase, mitochondrial | 5 H+ [mitochondria] + NADH [mitochondria] + Ubiquinone-6 [mitochondria] -> NAD+ [mitochondria] + Ubiquinol-6 [mitochondria] + 4 H+ [mitochondrial intermembrane space] | several | 1.6.5.3 | PAS_chr2-1_0456 and PAS_chr3_0808 and PAS_chr4_0120 and PAS_chr2-2_0366 and PAS_chr2-2_0235 and PAS_chr3_0585 and PAS_chr3_0619 and PAS_chr2-2_0462 and PAS_chr2-1_0359 and PAS_chr1-4_0575 and PAS_chr1-4_0371 and PAS_chr4_0535 and PAS_chr4_0355 and PAS_chr3_1188 and PAS_chr4_0142 and PAS_chr1-4_0039 and PAS_chr1-3_0210 and PAS_chr2-2_0169 and PAS_chr2-2_0035 and PAS_chr1-1_0172 and PAS_chr4_0960 and PAS_chr1-3_0117 and PAS_chr1-1_0124 and PAS_chr1-4_0274 and PAS_chr4_0245 and PAS_chr3_0104 and PAS_chr3_0907 and PAS_chr3_0911 and PAS_chr4_0283 and PAS_chr3_1199 | -
ATPS3g: ATP synthase, Golgi Apparatus | 3 H+ [cytosol] + ADP [Golgi Apparatus] + Phosphate [Golgi Apparatus] -> ATP [Golgi Apparatus] + H2O [Golgi Apparatus] + 2 H+ [Golgi Apparatus] | several | 3.6.3.14 | PAS_chr3_0704 and PAS_chr4_0990 and PAS_chr1-1_0195 and PAS_chr3_1236 and PAS_chr2-1_0687 and PAS_c131_0021 and PAS_chr3_1040 and PAS_chr1-3_0066 and PAS_chr2-2_0227 and PAS_chr4_0255 and PAS_chr4_0674 and PAS_chr1-1_0309 and PAS_chr2-1_0246 | -
NADH2_u6cm: NADH dehydrogenase, cytosolic/mitochondrial | H+ [cytosol] + NADH [cytosol] + Ubiquinone-6 [mitochondria] -> NAD+ [cytosol] + Ubiquinol-6 [mitochondria] | several | 1.6.99.3 | PAS_chr1-4_0299 | -
NADH2_u6m: NADH dehydrogenase, mitochondrial | H+ + NADH + Ubiquinone-6 -> NAD+ + Ubiquinol-6 | mitochondria | 1.6.99.3 | PAS_chr1-4_0299 or PAS_chr3_1119 | -
NTP1: ATPase | H2O + ATP -> H+ + Phosphate + ADP | cytosol | 3.6.1.15, 3.6.1.3, 3.6.1.5 | PAS_chr3_0342 or PAS_chr1-3_0195 or PAS_chr1-1_0002 or PAS_chr1-1_0054 or PAS_chr1-1_0079 or PAS_chr1-1_0114 or PAS_chr1-1_0117 or PAS_chr1-1_0299 or PAS_chr1-1_0428 or PAS_chr1-4_0233 or PAS_chr1-4_0519 or PAS_chr2-1_0011 or PAS_chr2-1_0807 or PAS_chr2-1_0057 or PAS_chr2-1_0813 or PAS_chr2-1_0710 or PAS_chr2-1_0756 or PAS_chr3_0342 or PAS_chr3_0731 or PAS_chr3_0881 or PAS_chr3_0918 or PAS_chr3_1006 or PAS_chr3_1091 or (PAS_chr4_0736 and PAS_chr4_0731 and PAS_chr4_0226 and PAS_chr4_0300 and PAS_chr4_0387) or (PAS_chr4_0419 and PAS_chr4_0732) | -
NTP1er: ATPase | ATP + H2O -> ADP + Phosphate + H+ | endoplasmic Reticulum | - | PAS_chr2-1_0140 or PAS_chr3_0230 or PAS_chr3_0368 or PAS_FragD_0026 | -
NTP1g: ATPase | ATP + H2O -> ADP + Phosphate + H+ | Golgi Apparatus | - | PAS_chr1-4_0325 or PAS_chr4_0662 | -
NTP1m: ATPase | H2O + ATP -> H+ + Phosphate + ADP | mitochondria | - | PAS_chr3_0365 or PAS_chr3_0402 | -
ALTOX: Alternative oxidase | 0.5 Oxygen + Ubiquinol-6 -> H2O + Ubiquinone-6 | mitochondria | 1.10.3.11 | PAS_chr3_0408 | -
FLDO: NAD(P)H-flavin oxidoreductase | H+ + NADPH + FMN -> NADP + Reduced FMN | cytosol | 1.5.1.29 | PAS_chr3_0377 or PAS_chr1-4_0139 | -
ATPS3m: ATP synthase, mitochondrial | Phosphate [mitochondria] + ADP [mitochondria] + 4 H+ [mitochondrial intermembrane space] -> H2O [mitochondria] + 3 H+ [mitochondria] + ATP [mitochondria] | several | 3.6.3.14 | PAS_chr3_0576 and PAS_chr3_0460 and PAS_chr1-4_0465 and PAS_chr3_0819 and PAS_chr2-2_0165 and PAS_chr1-1_0315 and PAS_chr1-1_0191 and PAS_chr1-4_0445 and PAS_chr2-1_0751 and PAS_chr3_0059 and PAS_chr4_0892 and PAS_chr2-2_0119 and PAS_chr1-1_0484 and PAS_chr1-4_0445 and PAS_chr2-1_0612 | -
ATPS3v: ATP synthase, vacuole | 3 H+ [cytosol] + Phosphate [vacuole] + ADP [vacuole] -> H2O [vacuole] + 2 H+ [vacuole] + ATP [vacuole] | several | 3.6.3.14 | PAS_chr3_1093 and PAS_chr3_0704 and PAS_chr4_0990 and PAS_chr1-1_0195 and PAS_chr3_1236 and PAS_c131_0021 and PAS_chr2-1_0687 and PAS_chr3_1040 and PAS_chr2-2_0227 and PAS_chr4_0255 and PAS_chr1-1_0309 and PAS_chr4_0674 and PAS_chr2-1_0246 and PAS_chr1-3_0066 | -
PPA: inorganic diphosphatase | H2O + Diphosphate -> H+ + 2 Phosphate | cytosol | 3.6.1.1 | PAS_chr1-3_0028 or PAS_chr1-3_0070 or PAS_chr2-1_0101 | -
PPAm: inorganic diphosphatase | H2O + Diphosphate -> H+ + 2 Phosphate | mitochondria | 3.6.1.1 | PAS_chr1-3_0070 | -
SUCD1m: succinate dehydrogenase | Succinate + FAD <-> Fumarate + FADH2 | mitochondria | 1.3.99.1 | PAS_chr3_0225 | -
SUCD3_u6m: succinate dehydrogenase (ubiquinone-6), mitochondrial | Ubiquinone-6 + FADH2 -> Ubiquinol-6 + FAD | mitochondria | 1.3.5.1 | PAS_chr3_1111 and PAS_chr2-2_0283 and PAS_chr4_0733 and PAS_chr1-4_0487 and PAS_chr3_0424 | -
NADPH2_u6cm: NADPH dehydrogenase, cytosolic/mitochondrial | H+ [cytosol] + NADPH [cytosol] + Ubiquinone-6 [mitochondria] -> NADP [cytosol] + Ubiquinol-6 [mitochondria] | several | 1.6.99.3 | PAS_chr1-4_0299 | -
CYOR_u6m: ubiquinol-6 cytochrome c reductase | 2 H+ [mitochondria] + 2 Ferricytochrome c [mitochondria] + Ubiquinol-6 [mitochondria] -> 2 Ferrocytochrome C [mitochondria] + Ubiquinone-6 [mitochondria] + 4 H+ [mitochondrial intermembrane space] | several | 1.10.2.2 | PAS_chr2-1_0850 and PAS_chr1-1_0322 and PAS_chr1-1_0322 and PAS_chr1-4_0313 and PAS_chr4_0018 | -
CCP2m: Cytochrome c peroxidase, mitochondrial | 2 H+ + H2O2 + 2 Ferrocytochrome C -> 2 H2O + 2 Ferricytochrome c | mitochondria | 1.11.1.5 | PAS_chr2-2_0127 or PAS_chr2-1_0115 or PAS_chr4_0018 | -
CYOOm: cytochrome c oxidase, mitochondrial | 8 H+ [mitochondria] + 4 Ferrocytochrome C [mitochondria] + Oxygen [mitochondria] -> 2 H2O [mitochondria] + 4 Ferricytochrome c [mitochondria] + 4 H+ [mitochondrial intermembrane space] | several | 1.9.3.1 | PAS_chr3_0824 and PAS_chr3_0615 and PAS_chr2-1_0363 and PAS_chr4_0422 and PAS_chr2-2_0266 and PAS_chr2-1_0115 and PAS_chr2-1_0226 and PAS_chr2-1_0344 and PAS_chr2-2_0092 and PAS_chr3_0428 and PAS_chr3_0745 and PAS_chr4_0449 and PAS_chr4_0744 and PAS_chr4_0018 | -

Genes: PAS_chr2-1_0456, PAS_chr3_0808, PAS_chr4_0120, PAS_chr2-2_0366, PAS_chr2-2_0235, PAS_chr3_0585, PAS_chr3_0619, PAS_chr2-2_0462, PAS_chr2-1_0359, PAS_chr1-4_0575, PAS_chr1-4_0371, PAS_chr4_0535, PAS_chr4_0355, PAS_chr3_1188, PAS_chr4_0142, PAS_chr1-4_0039, PAS_chr1-3_0210, PAS_chr2-2_0169, PAS_chr2-2_0035, PAS_chr1-1_0172, PAS_chr4_0960, PAS_chr1-3_0117, PAS_chr1-1_0124, PAS_chr1-4_0274, PAS_chr4_0245, PAS_chr3_0104, PAS_chr3_0907, PAS_chr3_0911, PAS_chr4_0283, PAS_chr3_1199, PAS_chr2-1_0850, PAS_chr1-1_0322, PAS_chr1-4_0313, PAS_chr4_0018, PAS_chr3_0704, PAS_chr4_0990, PAS_chr1-1_0195, PAS_chr3_1236, PAS_chr2-1_0687, PAS_c131_0021, PAS_chr3_1040, PAS_chr1-3_0066, PAS_chr2-2_0227, PAS_chr4_0255, PAS_chr4_0674, PAS_chr1-1_0309, PAS_chr2-1_0246, PAS_chr1-4_0299, PAS_chr3_1119, PAS_chr3_0342, PAS_chr1-3_0195, PAS_chr1-1_0002, PAS_chr1-1_0054, PAS_chr1-1_0079, PAS_chr1-1_0114, PAS_chr1-1_0117, PAS_chr1-1_0299, PAS_chr1-1_0428, PAS_chr1-4_0233, PAS_chr1-4_0519, PAS_chr2-1_0011, PAS_chr2-1_0807, PAS_chr2-1_0057, PAS_chr2-1_0813, PAS_chr2-1_0710, PAS_chr2-1_0756, PAS_chr3_0731, PAS_chr3_0881, PAS_chr3_0918, PAS_chr3_1006, PAS_chr3_1091, PAS_chr4_0736, PAS_chr4_0731, PAS_chr4_0226, PAS_chr4_0300, PAS_chr4_0387, PAS_chr4_0419, PAS_chr4_0732, PAS_chr2-1_0140, PAS_chr3_0230, PAS_chr3_0368, PAS_FragD_0026, PAS_chr1-4_0325, PAS_chr4_0662, PAS_chr3_0365, PAS_chr3_0402, PAS_chr3_0408, PAS_chr3_0377, PAS_chr1-4_0139, PAS_chr3_0576, PAS_chr3_0460, PAS_chr1-4_0465, PAS_chr3_0819, PAS_chr2-2_0165, PAS_chr1-1_0315, PAS_chr1-1_0191, PAS_chr1-4_0445, PAS_chr2-1_0751, PAS_chr3_0059, PAS_chr4_0892, PAS_chr2-2_0119, PAS_chr1-1_0484, PAS_chr2-1_0612, PAS_chr3_1093, PAS_chr1-3_0028, PAS_chr1-3_0070, PAS_chr2-1_0101, PAS_chr3_0225, PAS_chr3_1111, PAS_chr2-2_0283, PAS_chr4_0733, PAS_chr1-4_0487, PAS_chr3_0424, PAS_chr2-2_0127, PAS_chr2-1_0115, PAS_chr3_0824, PAS_chr3_0615, PAS_chr2-1_0363, PAS_chr4_0422, PAS_chr2-2_0266, PAS_chr2-1_0226, PAS_chr2-1_0344, PAS_chr2-2_0092, PAS_chr3_0428, PAS_chr3_0745, PAS_chr4_0449, PAS_chr4_0744